Path2Models BMID000000141442: Citrate cycle (TCA cycle)
Organism: Mycobacterium vanbaalenii (strain DSM 7251 / PYR-1)
26 reactions and 51 genes.
The model assigns no subsystems; reactions are grouped by the KEGG pathway of their KEGG reaction, so a group may be only a fragment of its pathway. Arrows are two-way because the pipeline did not curate directions.

- H(+) + oxalatosuccinate(3-) <=> CO(2) + 2-oxoglutarate in the intracellular. oxalosuccinate carboxy-lyase (2-oxoglutarate-forming) (EC 1.1.1.41, 1.1.1.42, 4.1.1.-), encoded by Mvan_3212 or MetaCyc_GIWR_3231_MONOMER.
- 2 H(+) + CO(2) + 2 reduced ferredoxin + succinyl-CoA(5-) <=> CoA + 2 oxidized ferredoxin + 2-oxoglutarate in the intracellular. 2-oxoglutarate:ferredoxin oxidoreductase (decarboxylating) (EC 1.2.7.3), encoded by Mvan_3964 or Mvan_3965 or Mvan_0794 or Mvan_1619 or Mvan_3579.
- NAD(+) + isocitrate(3-) <=> NADH(2-) + CO(2) + 2-oxoglutarate in the intracellular. Isocitrate:NAD+ oxidoreductase (decarboxylating) (EC 1.1.1.286, 1.1.1.41), encoded by Mvan_3212.
- 2 H(+) + 2-oxoglutarate + Thiamine diphosphate <=> CO(2) + 3-Carboxy-1-hydroxypropyl-ThPP in the intracellular. R00621 (EC 1.2.4.2), encoded by Mvan_0794 or Mvan_1619 or Mvan_3579 or Mvan_3964 or Mvan_3965.
- [Dihydrolipoyllysine-residue succinyltransferase] S-succinyldihydrolipoyllysine + Thiamine diphosphate <=> 3-Carboxy-1-hydroxypropyl-ThPP + Enzyme N6-(lipoyl)lysine in the intracellular. R03316 (EC 1.2.4.2), encoded by Mvan_0794 or Mvan_1619 or Mvan_3579 or Mvan_3964 or Mvan_3965.
- H(+) + [Dihydrolipoyllysine-residue acetyltransferase] S-acetyldihydrolipoyllysine + Thiamine diphosphate <=> 2-Hydroxyethyl-ThPP + Enzyme N6-(lipoyl)lysine in the intracellular. R03270 (EC 1.2.4.1), encoded by Mvan_0911 or Mvan_0912 or Mvan_1408 or Mvan_1409 or Mvan_3752 or Mvan_4085 or Mvan_4086 or Mvan_0794 or Mvan_1410 or Mvan_1619 or Mvan_4084.
- H(+) + H(+) + pyruvate + Thiamine diphosphate <=> CO(2) + 2-Hydroxyethyl-ThPP in the intracellular. pyruvate:thiamin diphosphate acetaldehydetransferase (decarboxylating) (EC 1.2.4.1, 2.2.1.6, 4.1.1.1), encoded by Mvan_0911 or Mvan_0912 or Mvan_1408 or Mvan_1409 or Mvan_3752 or Mvan_4085 or Mvan_4086 or Mvan_2122 or Mvan_2123 or Mvan_5213 or Mvan_0794 or Mvan_1410 or Mvan_1619 or Mvan_4084 or MetaCyc_GIWR_3780_MONOMER or MetaCyc_GIWR_916_MONOMER or MetaCyc_GIWR_1417_MONOMER or MetaCyc_GIWR_4119_MONOMER.
- H(+) + oxaloacetate + GTP <=> CO(2) + GDP(2-) + phosphoenolpyruvate in the intracellular. GTP:oxaloacetate carboxy-lyase (adding GTP;phosphoenolpyruvate-forming) (EC 4.1.1.32), encoded by Mvan_0201 or Mvan_2707 or MetaCyc_GIWR_204_MONOMER.
- H(+) + CO(2) + phosphoenolpyruvate + IDP <=> ITP(3-) + oxaloacetate in the intracellular. ITP:oxaloacetate carboxy-lyase (adding ITP; phosphoenolpyruvate-forming) (EC 4.1.1.32, 4.1.1.49), encoded by Mvan_0201 or Mvan_2707.
- H(+) + phosphate + IDP + succinyl-CoA(5-) <=> CoA + succinate(2-) + ITP(3-) in the intracellular. Succinate:CoA ligase (IDP-forming) (EC 6.2.1.4), encoded by Mvan_4869 or Mvan_4870.
- ADP + phosphate + succinyl-CoA(5-) <=> CoA + succinate(2-) + ATP in the intracellular. Succinate:CoA ligase (ADP-forming) (EC 6.2.1.4, 6.2.1.5), encoded by Mvan_4869 or Mvan_4870.
- H(+) + CoA + succinate(2-) + GTP <=> GDP(2-) + phosphate + succinyl-CoA(5-) in the intracellular. Succinate:CoA ligase (GDP-forming) (EC 6.2.1.4), encoded by Mvan_4869 or Mvan_4870.
- dihydrolipoylprotein + succinyl-CoA(5-) <=> CoA + [Dihydrolipoyllysine-residue succinyltransferase] S-succinyldihydrolipoyllysine in the intracellular. succinyl-CoA:enzyme N6-(dihydrolipoyl)lysine S-succinyltransferase (EC 2.3.1.61), encoded by Mvan_3579 or Mvan_0794 or Mvan_1619 or Mvan_3964 or Mvan_3965.
- succinate(2-) + Ubiquinone <=> Ubiquinol + fumarate(2-) in the intracellular. Succinate:ubiquinone oxidoreductase (EC 1.3.5.1), encoded by Mvan_0283 or Mvan_0284 or Mvan_1586 or Mvan_1587 or Mvan_1588 or Mvan_1589.
- H2O + fumarate(2-) <=> (S)-malate in the intracellular. (S)-malate hydro-lyase (fumarate-forming) (EC 4.2.1.2), encoded by Mvan_4649 or MetaCyc_GIWR_4689_MONOMER.
- H(+) + NADH(2-) + oxaloacetate <=> NAD(+) + (S)-malate in the intracellular. (S)-malate:NAD+ oxidoreductase (EC 1.1.1.299, 1.1.1.37, 1.1.1.38), encoded by Mvan_3067 or MetaCyc_GIWR_3086_MONOMER.
- H(+) + NADH(2-) + Enzyme N6-(lipoyl)lysine <=> dihydrolipoylprotein + NAD(+) in the intracellular. enzyme N6-(dihydrolipoyl)lysine:NAD+ oxidoreductase (EC 1.8.1.4), encoded by Mvan_0794 or Mvan_1619 or Mvan_3579 or Mvan_3964 or Mvan_3965 or Mvan_0911 or Mvan_0912 or Mvan_1408 or Mvan_1409 or Mvan_1410 or Mvan_3752 or Mvan_4084 or Mvan_4085 or Mvan_4086.
- dihydrolipoylprotein + acetyl-CoA(4-) <=> CoA + [Dihydrolipoyllysine-residue acetyltransferase] S-acetyldihydrolipoyllysine in the intracellular. acetyl-CoA:enzyme N6-(dihydrolipoyl)lysine S-acetyltransferase (EC 2.3.1.12), encoded by Mvan_1410 or Mvan_4084 or Mvan_0794 or Mvan_0911 or Mvan_0912 or Mvan_1408 or Mvan_1409 or Mvan_1619 or Mvan_3752 or Mvan_4085 or Mvan_4086.
- H2O + acetyl-CoA(4-) + oxaloacetate <=> H(+) + CoA + citrate in the intracellular. acetyl-CoA:oxaloacetate C-acetyltransferase (thioester-hydrolysing) (EC 2.3.3.1, 2.3.3.3, 4.1.3.7), encoded by Mvan_5022 or Mvan_5025 or Mvan_2378 or Mvan_2654 or Mvan_4087 or Mvan_4487 or MetaCyc_GIWR_5066_MONOMER or MetaCyc_GIWR_5069_MONOMER.
- H2O + cis-aconitate(3-) <=> citrate in the intracellular. citrate hydro-lyase (cis-aconitate-forming) (EC 4.2.1.3, 4.2.1.4), encoded by Mvan_2745 or MetaCyc_GIWR_2763_MONOMER.
- CoA + citrate + ATP <=> acetyl-CoA(4-) + oxaloacetate + ADP + phosphate in the intracellular. acetyl-CoA:oxaloacetate C-acetyltransferase [(pro-S)-carboxymethyl-forming, ADP-phosphorylating] (EC 2.3.3.8, 4.1.3.6), encoded by Mvan_5022 or Mvan_5025 or Mvan_2378 or Mvan_2654 or Mvan_4087 or Mvan_4487.
- H(+) + CO(2) + reduced ferredoxin + acetyl-CoA(4-) <=> CoA + oxidized ferredoxin + pyruvate in the intracellular. pyruvate:ferredoxin 2-oxidoreductase (CoA-acetylating) (EC 1.2.7.-, 1.2.7.1), encoded by Mvan_0794 or Mvan_0911 or Mvan_0912 or Mvan_1408 or Mvan_1409 or Mvan_1410 or Mvan_1619 or Mvan_3752 or Mvan_4084 or Mvan_4085 or Mvan_4086 or Mvan_4109.
- pyruvate + ATP + bicarbonate <=> H(+) + oxaloacetate + ADP + phosphate in the intracellular. Pyruvate:carbon-dioxide ligase (ADP-forming) (EC 6.4.1.1), encoded by Mvan_2165 or MetaCyc_GIWR_2179_MONOMER.
- CO(2) + ADP + phosphoenolpyruvate <=> ATP + oxaloacetate in the intracellular. ATP:oxaloacetate carboxy-lyase (transphosphorylating;phosphoenolpyruvate-forming) (EC 4.1.1.49), encoded by Mvan_0201 or Mvan_2707.
- H(+) + oxalatosuccinate(3-) + NADPH <=> NADP(+) + isocitrate(3-) in the intracellular. Isocitrate:NADP+ oxidoreductase (EC 1.1.1.42), encoded by Mvan_3212.
- H2O + cis-aconitate(3-) <=> isocitrate(3-) in the intracellular. isocitrate hydro-lyase (cis-aconitate-forming) (EC 4.2.1.3), encoded by Mvan_2745.

Genes: Mvan_0911, Mvan_0912, Mvan_1408, Mvan_1409, Mvan_3752, Mvan_4085, Mvan_4086, Mvan_2122, Mvan_2123, Mvan_5213, Mvan_0794, Mvan_1410, Mvan_1619, Mvan_4084, MetaCyc_GIWR_3780_MONOMER, MetaCyc_GIWR_916_MONOMER, MetaCyc_GIWR_1417_MONOMER, MetaCyc_GIWR_4119_MONOMER, Mvan_3579, Mvan_3964, Mvan_3965, Mvan_0201, Mvan_2707, MetaCyc_GIWR_204_MONOMER, Mvan_4869, Mvan_4870, Mvan_3212, MetaCyc_GIWR_3231_MONOMER, Mvan_4649, MetaCyc_GIWR_4689_MONOMER, Mvan_2745, MetaCyc_GIWR_2763_MONOMER, Mvan_5022, Mvan_5025, Mvan_2378, Mvan_2654, Mvan_4087, Mvan_4487, MetaCyc_GIWR_5066_MONOMER, MetaCyc_GIWR_5069_MONOMER, Mvan_3067, MetaCyc_GIWR_3086_MONOMER, Mvan_2165, MetaCyc_GIWR_2179_MONOMER, Mvan_4109, Mvan_0283, Mvan_0284, Mvan_1586, Mvan_1587, Mvan_1588, Mvan_1589